Enterobacter-Hormaechei (paromita98/RECONSTRUCTION-OF-GENOME-SCALE-METABOLIC-MODEL): 2'-deoxy-alpha-D-ribose 1-phosphate degradation
Organism: Enterobacter hormaechei
6 reactions and 5 genes.

1. D-Ribose 1,5-phosphomutase (rxn00778_c0), EC 5.4.2.7, 2.7.5.6
   Ribose 1-phosphate ⇌ ribose-5-phosphate  (cytosol)
   Genes: NZ_CP035385_1_3083795_3082434 or NZ_CP035385_1_3094899_3093532 or NZ_CP035385_1_621219_622439

2. butanal:NAD+ oxidoreductase (CoA-acylating) (rxn00869_c0), EC 1.2.1.10
   NAD + CoA + Butanal ⇌ H+ + NADH + Butyryl-CoA  (cytosol)
   Genes: NZ_CP035385_1_2650316_2652928

3. 2-Deoxy-D-ribose 1-phosphate 1,5-phosphomutase (rxn01986_c0), EC 5.4.2.7, 2.7.5.6
   deoxyribose-1-phosphate ⇌ deoxyribose-5-phosphate  (cytosol)
   Genes: NZ_CP035385_1_621219_622439

4. 2-deoxy-D-ribose-5-phosphate acetaldehyde-lyase (D-glyceraldehyde-3-phosphate-forming) (rxn00784_c0), EC 4.1.2.4
   deoxyribose-5-phosphate ⇌ Acetaldehyde + Glyceraldehyde3-phosphate  (cytosol)
   Genes: NZ_CP035385_1_618963_619739

5. acetaldehyde:NAD+ oxidoreductase (CoA-acetylating) (rxn00171_c0), EC 1.2.1.10
   NAD + CoA + Acetaldehyde ⇌ H+ + NADH + Acetyl-CoA  (cytosol)
   Genes: NZ_CP035385_1_2650316_2652928

6. D-Ribose 1,5-phosphomutase (rxn15115_c0), EC 5.4.2.7, 2.7.5.6
   Ribose 1-phosphate ⇌ alpha-D-Ribose 5-phosphate  (cytosol)
   Genes: NZ_CP035385_1_3083795_3082434 or NZ_CP035385_1_3094899_3093532 or NZ_CP035385_1_621219_622439